UDP-N-acetylmuramoyl-pentapeptide biosynthesis I (meso-diaminopimelate containing) in an organism or community that the file does not name
Subsystem of output_orthofinder_from_HS (PaulineGHG/aucomana), a genome-scale metabolic model of an organism or community that the file does not name. It holds 8 reactions and 9 genes.

- 2 D-alanine + ATP -> H+ + D-alanyl-D-alanine + phosphate + ADP in the cytosol. D-alanine--D-alanine ligase B, encoded by (LF82_0455) or (LF82_0456).
- UDP-N-acetyl-α-D-muramoyl-L-alanyl-γ-D-glutamyl-meso-2,6-diaminopimelate + ATP + D-alanyl-D-alanine -> H+ + UDP-N-acetyl-α-D-muramoyl-L-alanyl-γ-D-glutamyl-meso-2,6-diaminopimeloyl-D-alanyl-D-alanine + phosphate + ADP in the cytosol. UDP-N-acetylmuramoyl-L-alanyl-D-glutamyl-meso-2,6-diaminopimelate ligase, encoded by LF82_1420.
- L-glutamate <-> D-glutamate in the cytosol. glutamate racemase, encoded by LF82_1422.
- UDP-N-acetyl-α-D-muramoyl-L-alanine + ATP + D-glutamate -> UDP-N-acetyl-α-D-muramoyl-L-alanyl-D-glutamate + phosphate + ADP + H+ in the cytosol. UDP-N-acetylmuramoylalanine--D-glutamate ligase, encoded by LF82_1418.
- UDP-N-acetyl-α-D-muramoyl-L-alanyl-D-glutamate + ATP + meso-diaminopimelate -> UDP-N-acetyl-α-D-muramoyl-L-alanyl-γ-D-glutamyl-meso-2,6-diaminopimelate + phosphate + ADP + H+ in the cytosol. UDP-N-acetylmuramoylalanyl-D-glutamate--2, 6-diaminopimelate ligase, encoded by LF82_1419.
- UDP-N-acetyl-α-D-glucosamine + phosphoenolpyruvate -> UDP-N-acetyl-α-D-glucosamine-enolpyruvate + phosphate in the cytosol. UDP-N-acetylglucosamine 1-carboxyvinyltransferase, encoded by LF82_1415.
- H+ + NADPH + UDP-N-acetyl-α-D-glucosamine-enolpyruvate -> NADP+ + UDP-N-acetyl-α-D-muramate in the cytosol. UDP-N-acetylenolpyruvoylglucosamine reductase, encoded by LF82_1416.
- L-alanine + ATP + UDP-N-acetyl-α-D-muramate -> H+ + UDP-N-acetyl-α-D-muramoyl-L-alanine + phosphate + ADP in the cytosol. UDP-N-acetylmuramate--alanine ligase, encoded by LF82_1417.

Genes: LF82_0455, LF82_0456, LF82_1422, LF82_1417, LF82_1418, LF82_1420, LF82_1419, LF82_1415, LF82_1416